Biosynthesis of nucleotide sugars - Patiriisocius sp. Uisw_017
KEGG pathway pati01250
Organism: Patiriisocius sp. Uisw_017 (Prokaryotes > Bacteria > Bacteroidota > Patiriisocius)
Derived from the reference map by orthology, which does not show that the pathway is active here.
Only part of this genome's gene assignments is listed here.
Class: Pathway map

## Reactions
- UDP-N-acetyl-alpha-D-glucosamine => UDP-2-acetamido-2,6-dideoxy-beta-L-arabino-hexos-4-ulose. UDP-N-acetyl-alpha-D-glucosamine <=> UDP-2-acetamido-2,6-dideoxy-beta-L-arabino-hexos-4-ulose + H2O (R09697, EC 4.2.1.115). Catalysed by UDP-N-acetylglucosamine 4,6-dehydratase: ABXT67_15455.
- UDP-N-acetyl-alpha-D-glucosamine => UDP-N-acetyl-3-(1-carboxyvinyl)-D-glucosamine. Phosphoenolpyruvate + UDP-N-acetyl-alpha-D-glucosamine <=> UDP-N-acetyl-3-(1-carboxyvinyl)-D-glucosamine + Orthophosphate (R00660, EC 2.5.1.7). Catalysed by UDP-N-acetylglucosamine 1-carboxyvinyltransferase: murA (ABXT67_12915).
- 2,4-Bis(acetamido)-2,4,6-trideoxy-beta-L-altropyranose => Pseudaminic acid. 2,4-Bis(acetamido)-2,4,6-trideoxy-beta-L-altropyranose + Phosphoenolpyruvate + H2O <=> Pseudaminic acid + Orthophosphate (R09841, EC 2.5.1.97). Catalysed by pseudaminic acid synthase: pseI (ABXT67_16990).
- UDP-glucose <=> UDP-alpha-D-galactose (R00291, EC 5.1.3.2). Catalysed by UDP-glucose 4-epimerase: galE (ABXT67_02590).
